ecModel (SysBioChalmers/EnzymeConstrained_humanModels): Biopterin metabolism
Organism: Homo sapiens
65 reactions and 7 genes.

reaction | equation | compartment | EC | gene rule | PMID
HMR_4160No1: (No1) | GTP [cytosol] + H2O [cytosol] + 0.0071225 prot_P30793 [extracellular] -> 6-[(1S,2R)-1,2-dihydroxy-3-triphosphooxypropyl]-7,8-dihydropterin [cytosol] + formate [cytosol] + H+ [cytosol] | several | - | GCH1 | -
HMR_4163No1: (No1) | 6-[(1S,2R)-1,2-dihydroxy-3-triphosphooxypropyl]-7,8-dihydropterin [cytosol] + 0.0086806 prot_Q03393 [extracellular] -> 6-pyruvoyltetrahydropterin [cytosol] + triphosphate [cytosol] | several | - | PTS | -
HMR_4165No1: (No1) | 6-pyruvoyltetrahydropterin [cytosol] + 2 H+ [cytosol] + 2 NADPH [cytosol] + 0.00017253 prot_P35270 [extracellular] -> 2 NADP+ [cytosol] + tetrahydrobiopterin [cytosol] | several | - | SPR | -
HMR_4165_REVNo1: (reversible) (No1) | 2 NADP+ [cytosol] + tetrahydrobiopterin [cytosol] + 0.00017253 prot_P35270 [extracellular] -> 6-pyruvoyltetrahydropterin [cytosol] + 2 H+ [cytosol] + 2 NADPH [cytosol] | several | - | SPR | -
HMR_4166No1: (No1) | 6-pyruvoyltetrahydropterin [cytosol] + H+ [cytosol] + NADPH [cytosol] + 0.00017253 prot_P35270 [extracellular] -> 6-lactoyl-5,6,7,8-tetrahydropterin [cytosol] + NADP+ [cytosol] | several | - | SPR | -
HMR_4167No1: (No1) | 6-lactoyl-5,6,7,8-tetrahydropterin [cytosol] + H+ [cytosol] + NADPH [cytosol] + 0.00017253 prot_P35270 [extracellular] -> NADP+ [cytosol] + tetrahydrobiopterin [cytosol] | several | - | SPR | -
HMR_4523_REVNo1: (reversible) (No1) | NADP+ [cytosol] + tetrahydrobiopterin [cytosol] + 1.3889e-06 prot_P09417 [extracellular] -> dihydrobiopterin [cytosol] + H+ [cytosol] + NADPH [cytosol] | several | - | QDPR | -
HMR_4523No1: (No1) | dihydrobiopterin [cytosol] + H+ [cytosol] + NADPH [cytosol] + 1.3889e-05 prot_P09417 [extracellular] -> NADP+ [cytosol] + tetrahydrobiopterin [cytosol] | several | - | QDPR | -
HMR_4816No1: (No1) | 6-[(1S,2R)-1,2-dihydroxy-3-triphosphooxypropyl]-7,8-dihydropterin [cytosol] + 3 H2O [cytosol] + 2.8607e-07 prot_P05187 [extracellular] -> dihydroneopterin [cytosol] + 2 H+ [cytosol] + 3 Pi [cytosol] | several | - | ALPP | -
HMR_4817_REVNo1: (reversible) (No1) | 6-[(1S,2R)-1,2-dihydroxy-3-triphosphooxypropyl]-7,8-dihydropterin [cytosol] + H2O [cytosol] + 0.0071225 prot_P30793 [extracellular] -> 2,5-diamino-6-(5-triphosphoryl-3,4-trihydroxy-2-oxopentyl)-amino-4-oxopyrimidine [cytosol] | several | - | GCH1 | -
HMR_4817No1: (No1) | 2,5-diamino-6-(5-triphosphoryl-3,4-trihydroxy-2-oxopentyl)-amino-4-oxopyrimidine [cytosol] + 0.0071225 prot_P30793 [extracellular] -> 6-[(1S,2R)-1,2-dihydroxy-3-triphosphooxypropyl]-7,8-dihydropterin [cytosol] + H2O [cytosol] | several | - | GCH1 | -
HMR_4835No1: (No1) | 2,5-diamino-6-(5-triphosphoryl-3,4-trihydroxy-2-oxopentyl)-amino-4-oxopyrimidine [cytosol] + 0.0071225 prot_P30793 [extracellular] -> 2,5-diaminopyrimidine nucleoside triphosphate [cytosol] | several | - | GCH1 | -
HMR_4833No1: (No1) | 2,5-diaminopyrimidine nucleoside triphosphate [cytosol] + formate [cytosol] + H+ [cytosol] + 0.0071225 prot_P30793 [extracellular] -> formamidopyrimidine nucleoside triphosphate [cytosol] + H2O [cytosol] | several | - | GCH1 | -
HMR_4833_REVNo1: (reversible) (No1) | formamidopyrimidine nucleoside triphosphate [cytosol] + H2O [cytosol] + 0.0071225 prot_P30793 [extracellular] -> 2,5-diaminopyrimidine nucleoside triphosphate [cytosol] + formate [cytosol] + H+ [cytosol] | several | - | GCH1 | -
HMR_4835_REVNo1: (reversible) (No1) | 2,5-diaminopyrimidine nucleoside triphosphate [cytosol] + 0.0071225 prot_P30793 [extracellular] -> 2,5-diamino-6-(5-triphosphoryl-3,4-trihydroxy-2-oxopentyl)-amino-4-oxopyrimidine [cytosol] | several | - | GCH1 | -
HMR_4162No1: (No1) | GTP [nucleus] + H2O [nucleus] + 0.0071225 prot_P30793 [extracellular] -> 6-[(1S,2R)-1,2-dihydroxy-3-triphosphooxypropyl]-7,8-dihydropterin [nucleus] + formate [nucleus] + H+ [nucleus] | several | - | GCH1 | -
HMR_8738No1: (No1) | 6-[(1S,2R)-1,2-dihydroxy-3-triphosphooxypropyl]-7,8-dihydropterin [nucleus] + 0.0086806 prot_Q03393 [extracellular] -> 6-pyruvoyltetrahydropterin [nucleus] + triphosphate [nucleus] | several | - | PTS | -
HMR_8739No1: (No1) | 6-pyruvoyltetrahydropterin [nucleus] + 2 H+ [nucleus] + 2 NADPH [nucleus] + 0.00017253 prot_P35270 [extracellular] -> 2 NADP+ [nucleus] + tetrahydrobiopterin [nucleus] | several | - | SPR | -
HMR_4818_REVNo1: (reversible) (No1) | 6-[(1S,2R)-1,2-dihydroxy-3-triphosphooxypropyl]-7,8-dihydropterin [nucleus] + H2O [nucleus] + 0.0071225 prot_P30793 [extracellular] -> 2,5-diamino-6-(5-triphosphoryl-3,4-trihydroxy-2-oxopentyl)-amino-4-oxopyrimidine [nucleus] | several | - | GCH1 | -
HMR_4818No1: (No1) | 2,5-diamino-6-(5-triphosphoryl-3,4-trihydroxy-2-oxopentyl)-amino-4-oxopyrimidine [nucleus] + 0.0071225 prot_P30793 [extracellular] -> 6-[(1S,2R)-1,2-dihydroxy-3-triphosphooxypropyl]-7,8-dihydropterin [nucleus] + H2O [nucleus] | several | - | GCH1 | -
HMR_4836No1: (No1) | 2,5-diamino-6-(5-triphosphoryl-3,4-trihydroxy-2-oxopentyl)-amino-4-oxopyrimidine [nucleus] + 0.0071225 prot_P30793 [extracellular] -> 2,5-diaminopyrimidine nucleoside triphosphate [nucleus] | several | - | GCH1 | -
HMR_4834No1: (No1) | 2,5-diaminopyrimidine nucleoside triphosphate [nucleus] + formate [nucleus] + H+ [nucleus] + 0.0071225 prot_P30793 [extracellular] -> formamidopyrimidine nucleoside triphosphate [nucleus] + H2O [nucleus] | several | - | GCH1 | -
HMR_4834_REVNo1: (reversible) (No1) | formamidopyrimidine nucleoside triphosphate [nucleus] + H2O [nucleus] + 0.0071225 prot_P30793 [extracellular] -> 2,5-diaminopyrimidine nucleoside triphosphate [nucleus] + formate [nucleus] + H+ [nucleus] | several | - | GCH1 | -
HMR_4836_REVNo1: (reversible) (No1) | 2,5-diaminopyrimidine nucleoside triphosphate [nucleus] + 0.0071225 prot_P30793 [extracellular] -> 2,5-diamino-6-(5-triphosphoryl-3,4-trihydroxy-2-oxopentyl)-amino-4-oxopyrimidine [nucleus] | several | - | GCH1 | -
HMR_4169No1: (No1) | GTP [cytosol] + H2O [cytosol] + 0.0071225 prot_P30793 [extracellular] -> formamidopyrimidine nucleoside triphosphate [cytosol] | several | - | GCH1 | -
HMR_4170No1: (No1) | GTP [nucleus] + H2O [nucleus] + 0.0071225 prot_P30793 [extracellular] -> formamidopyrimidine nucleoside triphosphate [nucleus] | several | - | GCH1 | -
arm_HMR_4539: (arm) | 4alpha-hydroxytetrahydrobiopterin -> pmet_HMR_4539 | cytosol | - | PCBD2 or PCBD1 | -
HMR_4539No1: (No1) | pmet_HMR_4539 [cytosol] + 1.1574e-05 prot_Q9H0N5 [extracellular] -> H2O [cytosol] + O2-4a-cyclic-tetrahydrobiopterin [cytosol] | several | - | PCBD2 | -
arm_HMR_4541: (arm) | O2-4a-cyclic-tetrahydrobiopterin -> pmet_HMR_4541 | cytosol | - | PCBD2 or PCBD1 | -
HMR_4541No1: (No1) | 1.1574e-05 prot_Q9H0N5 [extracellular] + pmet_HMR_4541 [cytosol] -> quinonoid dihydrobiopterin [cytosol] | several | - | PCBD2 | -
arm_HMR_4541_REV: (reversible) (arm) | quinonoid dihydrobiopterin -> pmet_HMR_4541_REV | cytosol | - | PCBD2 or PCBD1 | -
HMR_4541_REVNo1: (reversible) (No1) | 1.1574e-05 prot_Q9H0N5 [extracellular] + pmet_HMR_4541_REV [cytosol] -> O2-4a-cyclic-tetrahydrobiopterin [cytosol] | several | - | PCBD2 | -
arm_HMR_4539_REV: (reversible) (arm) | H2O + O2-4a-cyclic-tetrahydrobiopterin -> pmet_HMR_4539_REV | cytosol | - | PCBD2 or PCBD1 | -
HMR_4539_REVNo1: (reversible) (No1) | 1.1574e-05 prot_Q9H0N5 [extracellular] + pmet_HMR_4539_REV [cytosol] -> 4alpha-hydroxytetrahydrobiopterin [cytosol] | several | - | PCBD2 | -
arm_HMR_4543: (arm) | 4alpha-hydroxytetrahydrobiopterin -> pmet_HMR_4543 | cytosol | - | PCBD2 or PCBD1 | -
HMR_4543No1: (No1) | 1.1574e-05 prot_Q9H0N5 [extracellular] + pmet_HMR_4543 [cytosol] -> H2O [cytosol] + quinonoid dihydrobiopterin [cytosol] | several | - | PCBD2 | -
arm_HMR_4543_REV: (reversible) (arm) | H2O + quinonoid dihydrobiopterin -> pmet_HMR_4543_REV | cytosol | - | PCBD2 or PCBD1 | -
HMR_4543_REVNo1: (reversible) (No1) | 1.1574e-05 prot_Q9H0N5 [extracellular] + pmet_HMR_4543_REV [cytosol] -> 4alpha-hydroxytetrahydrobiopterin [cytosol] | several | - | PCBD2 | -
arm_HMR_8538: (arm) | 4alpha-hydroxytetrahydrobiopterin -> pmet_HMR_8538 | cytosol | - | PCBD2 or PCBD1 | -
HMR_8538No1: (No1) | 1.1574e-05 prot_Q9H0N5 [extracellular] + pmet_HMR_8538 [cytosol] -> dihydrobiopterin [cytosol] + H2O [cytosol] | several | - | PCBD2 | -
HMR_8538No2: (No2) | 1.1574e-05 prot_P61457 [extracellular] + pmet_HMR_8538 [cytosol] -> dihydrobiopterin [cytosol] + H2O [cytosol] | several | - | PCBD1 | -
HMR_4543_REVNo2: (reversible) (No2) | 1.1574e-05 prot_P61457 [extracellular] + pmet_HMR_4543_REV [cytosol] -> 4alpha-hydroxytetrahydrobiopterin [cytosol] | several | - | PCBD1 | -
HMR_4543No2: (No2) | 1.1574e-05 prot_P61457 [extracellular] + pmet_HMR_4543 [cytosol] -> H2O [cytosol] + quinonoid dihydrobiopterin [cytosol] | several | - | PCBD1 | -
HMR_4539_REVNo2: (reversible) (No2) | 1.1574e-05 prot_P61457 [extracellular] + pmet_HMR_4539_REV [cytosol] -> 4alpha-hydroxytetrahydrobiopterin [cytosol] | several | - | PCBD1 | -
HMR_4541_REVNo2: (reversible) (No2) | 1.1574e-05 prot_P61457 [extracellular] + pmet_HMR_4541_REV [cytosol] -> O2-4a-cyclic-tetrahydrobiopterin [cytosol] | several | - | PCBD1 | -
HMR_4541No2: (No2) | 1.1574e-05 prot_P61457 [extracellular] + pmet_HMR_4541 [cytosol] -> quinonoid dihydrobiopterin [cytosol] | several | - | PCBD1 | -
HMR_4539No2: (No2) | pmet_HMR_4539 [cytosol] + 1.1574e-05 prot_P61457 [extracellular] -> H2O [cytosol] + O2-4a-cyclic-tetrahydrobiopterin [cytosol] | several | - | PCBD1 | -
arm_HMR_4540: (arm) | 4alpha-hydroxytetrahydrobiopterin -> pmet_HMR_4540 | nucleus | - | PCBD2 or PCBD1 | -
HMR_4540No1: (No1) | 1.1574e-05 prot_Q9H0N5 [extracellular] + pmet_HMR_4540 [nucleus] -> H2O [nucleus] + O2-4a-cyclic-tetrahydrobiopterin [nucleus] | several | - | PCBD2 | -
arm_HMR_4542: (arm) | O2-4a-cyclic-tetrahydrobiopterin -> pmet_HMR_4542 | nucleus | - | PCBD2 or PCBD1 | -
HMR_4542No1: (No1) | 1.1574e-05 prot_Q9H0N5 [extracellular] + pmet_HMR_4542 [nucleus] -> quinonoid dihydrobiopterin [nucleus] | several | - | PCBD2 | -
arm_HMR_4542_REV: (reversible) (arm) | quinonoid dihydrobiopterin -> pmet_HMR_4542_REV | nucleus | - | PCBD2 or PCBD1 | -
HMR_4542_REVNo1: (reversible) (No1) | 1.1574e-05 prot_Q9H0N5 [extracellular] + pmet_HMR_4542_REV [nucleus] -> O2-4a-cyclic-tetrahydrobiopterin [nucleus] | several | - | PCBD2 | -
arm_HMR_4540_REV: (reversible) (arm) | H2O + O2-4a-cyclic-tetrahydrobiopterin -> pmet_HMR_4540_REV | nucleus | - | PCBD2 or PCBD1 | -
HMR_4540_REVNo1: (reversible) (No1) | 1.1574e-05 prot_Q9H0N5 [extracellular] + pmet_HMR_4540_REV [nucleus] -> 4alpha-hydroxytetrahydrobiopterin [nucleus] | several | - | PCBD2 | -
arm_HMR_4544: (arm) | 4alpha-hydroxytetrahydrobiopterin -> pmet_HMR_4544 | nucleus | - | PCBD2 or PCBD1 | -
HMR_4544No1: (No1) | 1.1574e-05 prot_Q9H0N5 [extracellular] + pmet_HMR_4544 [nucleus] -> H2O [nucleus] + quinonoid dihydrobiopterin [nucleus] | several | - | PCBD2 | -
arm_HMR_4544_REV: (reversible) (arm) | H2O + quinonoid dihydrobiopterin -> pmet_HMR_4544_REV | nucleus | - | PCBD2 or PCBD1 | -
HMR_4544_REVNo1: (reversible) (No1) | 1.1574e-05 prot_Q9H0N5 [extracellular] + pmet_HMR_4544_REV [nucleus] -> 4alpha-hydroxytetrahydrobiopterin [nucleus] | several | - | PCBD2 | -
HMR_4544_REVNo2: (reversible) (No2) | 1.1574e-05 prot_P61457 [extracellular] + pmet_HMR_4544_REV [nucleus] -> 4alpha-hydroxytetrahydrobiopterin [nucleus] | several | - | PCBD1 | -
HMR_4544No2: (No2) | 1.1574e-05 prot_P61457 [extracellular] + pmet_HMR_4544 [nucleus] -> H2O [nucleus] + quinonoid dihydrobiopterin [nucleus] | several | - | PCBD1 | -
HMR_4540_REVNo2: (reversible) (No2) | 1.1574e-05 prot_P61457 [extracellular] + pmet_HMR_4540_REV [nucleus] -> 4alpha-hydroxytetrahydrobiopterin [nucleus] | several | - | PCBD1 | -
HMR_4542_REVNo2: (reversible) (No2) | 1.1574e-05 prot_P61457 [extracellular] + pmet_HMR_4542_REV [nucleus] -> O2-4a-cyclic-tetrahydrobiopterin [nucleus] | several | - | PCBD1 | -
HMR_4542No2: (No2) | 1.1574e-05 prot_P61457 [extracellular] + pmet_HMR_4542 [nucleus] -> quinonoid dihydrobiopterin [nucleus] | several | - | PCBD1 | -
HMR_4540No2: (No2) | 1.1574e-05 prot_P61457 [extracellular] + pmet_HMR_4540 [nucleus] -> H2O [nucleus] + O2-4a-cyclic-tetrahydrobiopterin [nucleus] | several | - | PCBD1 | -

Genes: GCH1, PTS, SPR, QDPR, PCBD2, PCBD1, ALPP